# Metabolic pathways - Yersinia pseudotuberculosis PA3606 (part 7 of 9)
KEGG pathway ypf01100
Organism: Yersinia pseudotuberculosis PA3606 (Prokaryotes > Bacteria > Enterobacteria > Yersinia)
Projected from a reference pathway through KEGG orthologs, so not all of it need apply to this organism.

Further reactions:
(9Z,12Z,15Z)-Octadecatrienoic acid <=> Phosphatidylcholine. Phosphatidylcholine + H2O <=> 2-Acyl-sn-glycero-3-phosphocholine + (9Z,12Z,15Z)-Octadecatrienoic acid (R07860, EC 3.1.1.32). Catalysed by phospholipase A1/A2: pldA.
D-Phenylalanine <=> Phenylpyruvate. D-Phenylalanine + H2O + Quinone <=> Phenylpyruvate + Ammonia + Hydroquinone (R01374, EC 1.4.5.1). Catalysed by D-amino-acid dehydrogenase: BZ19_1430.
L-Phenylalanine <=> 2-Phenylacetamide. L-Phenylalanine + Oxygen <=> 2-Phenylacetamide + CO2 (R00698, EC 1.11.1.21). Catalysed by catalase-peroxidase: katG (BZ19_159).
L-Phenylalanine <=> Phenethylamine. L-Phenylalanine <=> Phenethylamine + CO2 (R00699, EC 4.1.1.28). Catalysed by aromatic-L-amino-acid/L-tryptophan decarboxylase: BZ19_633.
4-Hydroxyphenylacetate <=> 3,4-Dihydroxyphenylacetate. 4-Hydroxyphenylacetate + Oxygen + NADH + H+ <=> 3,4-Dihydroxyphenylacetate + NAD+ + H2O (R02698, EC 1.14.14.9). Catalysed by 4-hydroxyphenylacetate 3-monooxygenase: hpaB (BZ19_1072); flavin reductase (NADH): hpaC.
Mandelonitrile <=> Prunasin. Prunasin + H2O <=> Mandelonitrile + D-Glucose (R02558, EC 3.2.1.21). Catalysed by beta-glucosidase: BZ19_2894, bglB (BZ19_411).
Prunasin <=> Amygdalin. Prunasin + D-Glucose <=> Amygdalin + H2O (R02985, EC 3.2.1.21). Catalysed by beta-glucosidase: BZ19_2894, bglB.
Quercetin <=> Isoquercitrin. Isoquercitrin + H2O <=> Quercetin + beta-D-Glucose (R13065, EC 3.2.1.21). Catalysed by beta-glucosidase: BZ19_2894, bglB.
4-Coumaryl alcohol <=> p-Hydroxyphenyl lignin (R04007, EC 1.11.1.21). Catalysed by catalase-peroxidase: katG.
Coniferyl alcohol <=> Guaiacyl lignin (R02596, EC 1.11.1.21). Catalysed by catalase-peroxidase: katG.
Sinapyl alcohol <=> Syringyl lignin (R03919, EC 1.11.1.21). Catalysed by catalase-peroxidase: katG.
Itaconate <=> Itaconyl-CoA. ATP + Itaconate + CoA <=> ADP + Orthophosphate + Itaconyl-CoA (R02404, EC 6.2.1.5). Catalysed by succinyl-CoA synthetase alpha subunit: sucD; succinyl-CoA synthetase beta subunit: sucC.
Itaconate <=> Itaconyl-CoA. Succinyl-CoA + Itaconate <=> Succinate + Itaconyl-CoA (R02407, EC 2.8.3.-). Catalysed by itaconate CoA-transferase: BZ19_1270.
Glycerone phosphate <=> Methylglyoxal. Glycerone phosphate <=> Methylglyoxal + Orthophosphate (R01016, EC 4.2.3.3). Catalysed by methylglyoxal synthase: mgsA (BZ19_869).
2-Deoxy-5-keto-D-gluconic acid 6-phosphate <=> 2-Deoxy-5-keto-D-gluconic acid. 2-Deoxy-5-keto-D-gluconic acid + ATP <=> 2-Deoxy-5-keto-D-gluconic acid 6-phosphate + ADP (R05661, EC 2.7.1.92). Catalysed by 5-dehydro-2-deoxygluconokinase: iolC (BZ19_436).
D-Ribulose 5-phosphate <=> D-Ribulose. ATP + D-Ribulose <=> ADP + D-Ribulose 5-phosphate (R01526, EC 2.7.1.16, 2.7.1.47). Catalysed by L-ribulokinase: araB (BZ19_1531); D-ribulokinase: BZ19_3057.
GTP <=> GMP. GTP + H2O <=> GMP + Diphosphate (R00426, EC 3.6.1.9). Catalysed by nucleoside triphosphate diphosphatase: BZ19_102.
GTP <=> Guanosine 3'-diphosphate 5'-triphosphate. ATP + GTP <=> AMP + Guanosine 3'-diphosphate 5'-triphosphate (R00429, EC 2.7.6.5). Catalysed by GTP pyrophosphokinase: BZ19_101; GTP diphosphokinase / guanosine-3',5'-bis(diphosphate) 3'-diphosphatase: spoT (BZ19_3485).
Guanosine 3'-diphosphate 5'-triphosphate <=> Guanosine 3',5'-bis(diphosphate). Guanosine 3'-diphosphate 5'-triphosphate + H2O <=> Guanosine 3',5'-bis(diphosphate) + Orthophosphate (R03409, EC 3.6.1.11, 3.6.1.40). Catalysed by exopolyphosphatase / guanosine-5'-triphosphate,3'-diphosphate pyrophosphatase: BZ19_2173, BZ19_3622.
Guanosine 3',5'-bis(diphosphate) <=> GDP. Guanosine 3',5'-bis(diphosphate) + H2O <=> GDP + Diphosphate (R00336, EC 3.1.7.2). Catalysed by GTP diphosphokinase / guanosine-3',5'-bis(diphosphate) 3'-diphosphatase: spoT.
GDP <=> GTP. GTP + Pyruvate <=> GDP + Phosphoenolpyruvate (R00430, EC 2.7.1.40). Catalysed by pyruvate kinase: pyk.
GTP <=> 3',5'-Cyclic GMP. GTP <=> 3',5'-Cyclic GMP + Diphosphate (R00434, EC 4.6.1.1). Catalysed by adenylate cyclase, class 1: BZ19_3647; adenylate cyclase, class 2: cyaB (BZ19_618).
3',5'-Cyclic GMP <=> GMP. 3',5'-Cyclic GMP + H2O <=> GMP (R01234, EC 3.1.4.17). Catalysed by 3',5'-cyclic-nucleotide phosphodiesterase: BZ19_2283.
GMP <=> Guanosine. ATP + Guanosine <=> ADP + GMP (R01228, EC 2.7.1.73). Catalysed by inosine kinase: BZ19_372.
Guanine <=> GMP. GMP + Diphosphate <=> Guanine + 5-Phospho-alpha-D-ribose 1-diphosphate (R01229, EC 2.4.2.22, 2.4.2.8). Catalysed by hypoxanthine phosphoribosyltransferase: hpt (BZ19_73); xanthine phosphoribosyltransferase: gpt (BZ19_259).
Xanthine <=> Xanthosine 5'-phosphate. Xanthosine 5'-phosphate + Diphosphate <=> Xanthine + 5-Phospho-alpha-D-ribose 1-diphosphate (R02142, EC 2.4.2.22, 2.4.2.8). Catalysed by hypoxanthine phosphoribosyltransferase: hpt; xanthine phosphoribosyltransferase: gpt.
Xanthosine 5'-phosphate <=> Xanthosine. Xanthosine 5'-phosphate + H2O <=> Xanthosine + Orthophosphate (R02719, EC 3.1.3.5). Catalysed by 5'-nucleotidase: BZ19_505; 5'/3'-nucleotidase: surE; 5'-nucleotidase / UDP-sugar diphosphatase: BZ19_375.
Xanthosine <=> Xanthine. Xanthosine + Orthophosphate <=> Xanthine + alpha-D-Ribose 1-phosphate (R02297, EC 2.4.2.1). Catalysed by purine-nucleoside phosphorylase: xapA; purine-nucleoside phosphorylase: deoD; purine/pyrimidine-nucleoside phosphorylase: BZ19_269.
dGTP <=> dGMP. dGTP + H2O <=> dGMP + Diphosphate (R01855, EC 3.6.1.-). Catalysed by XTP/dITP diphosphohydrolase: rdgB (BZ19_2563).
dGTP <=> Deoxyguanosine. dGTP + H2O <=> Deoxyguanosine + Triphosphate (R01856, EC 3.1.5.1). Catalysed by dGTPase: dgt (BZ19_98).
Deoxyguanosine <=> dGMP. dGMP + H2O <=> Deoxyguanosine + Orthophosphate (R01968, EC 3.1.3.5, 3.1.3.89). Catalysed by 5'-nucleotidase: BZ19_505; 5'/3'-nucleotidase: surE; 5'-deoxynucleotidase: BZ19_1951; 5'-nucleotidase / UDP-sugar diphosphatase: BZ19_375.
Deoxyguanosine <=> Guanine. Deoxyguanosine + Orthophosphate <=> Guanine + 2-Deoxy-D-ribose 1-phosphate (R01969, EC 2.4.2.1). Catalysed by purine-nucleoside phosphorylase: xapA; purine-nucleoside phosphorylase: deoD.
GTP <=> dGTP. GTP + Formate <=> dGTP + CO2 + H2O (R11633, EC 1.1.98.6). Catalysed by ribonucleoside-triphosphate reductase (formate): nrdD (BZ19_3997).
Dihydrofolate <=> Folate. Dihydrofolate + NAD+ <=> Folate + NADH + H+ (R02235, EC 1.5.1.3). Catalysed by dihydrofolate reductase: folA.
Folate <=> Tetrahydrofolate. Tetrahydrofolate + 2 NAD+ <=> Folate + 2 NADH + 2 H+ (R00937, EC 1.5.1.3). Catalysed by dihydrofolate reductase: folA.
Tetrahydrofolate <=> 10-Formyltetrahydrofolate. 10-Formyltetrahydrofolate + H2O <=> Formate + Tetrahydrofolate (R00944, EC 3.5.1.10). Catalysed by formyltetrahydrofolate deformylase: purU (BZ19_1455).
Folinic acid <=> 5,10-Methenyltetrahydrofolate. ATP + Folinic acid + H+ <=> ADP + Orthophosphate + 5,10-Methenyltetrahydrofolate (R02301, EC 6.3.3.2). Catalysed by 5-formyltetrahydrofolate cyclo-ligase: BZ19_2534.
Tetrahydrofolate <=> 10-Formyltetrahydrofolate. L-Methionyl-tRNA + 10-Formyltetrahydrofolate <=> Tetrahydrofolate + N-Formylmethionyl-tRNA (R03940, EC 2.1.2.9). Catalysed by methionyl-tRNA formyltransferase: fmt (BZ19_3147).
Tetrahydrofolate <=> 5,10-Methenyltetrahydrofolate. 5'-Phosphoribosylglycinamide + 5,10-Methenyltetrahydrofolate + H2O <=> 5'-Phosphoribosyl-N-formylglycinamide + Tetrahydrofolate (R04326, EC 2.1.2.2). Catalysed by phosphoribosylglycinamide formyltransferase 1: purN.
Folate <=> Tetrahydrofolate. Tetrahydrofolate + 2 NADP+ <=> Folate + 2 NADPH + 2 H+ (R00940, EC 1.5.1.3). Catalysed by dihydrofolate reductase: folA.
Dihydrofolate <=> Folate. Dihydrofolate + NADP+ <=> Folate + NADPH + H+ (R02236, EC 1.5.1.3). Catalysed by dihydrofolate reductase: folA.
Thiosulfate <=> Sulfite. Thiosulfate + Cyanide ion <=> Sulfite + Thiocyanate (R01931, EC 2.8.1.1). Catalysed by thiosulfate/3-mercaptopyruvate sulfurtransferase: BZ19_634; thiosulfate sulfurtransferase: glpE (BZ19_3260).
P1,P4-Bis(5'-adenosyl)tetraphosphate <=> ADP. P1,P4-Bis(5'-adenosyl)tetraphosphate + H2O <=> 2 ADP (R00125, EC 3.6.1.41). Catalysed by bis(5'-nucleosyl)-tetraphosphatase (symmetrical): apaH (BZ19_4133).
AMP <=> Adenine. AMP + H2O <=> Adenine + D-Ribose 5-phosphate (R00182, EC 3.2.2.4). Catalysed by AMP nucleosidase: amn (BZ19_1570); pyrimidine/purine-5'-nucleotide nucleosidase: BZ19_2391.
Adenosine <=> Adenine. Adenosine + Orthophosphate <=> Adenine + alpha-D-Ribose 1-phosphate (R01561, EC 2.4.2.1). Catalysed by purine-nucleoside phosphorylase: xapA; purine-nucleoside phosphorylase: deoD; purine-nucleoside/S-methyl-5'-thioadenosine phosphorylase / adenosine deaminase: BZ19_201; purine/pyrimidine-nucleoside phosphorylase: BZ19_269.
AMP <=> Adenine. AMP + Diphosphate <=> Adenine + 5-Phospho-alpha-D-ribose 1-diphosphate (R00190, EC 2.4.2.7). Catalysed by adenine phosphoribosyltransferase: BZ19_3345, apt (BZ19_348).
ATP <=> AMP. ATP + H2O <=> AMP + Diphosphate (R00087, EC 3.6.1.9). Catalysed by nucleoside triphosphate diphosphatase: BZ19_102.
ATP <=> 3',5'-Cyclic AMP. ATP <=> 3',5'-Cyclic AMP + Diphosphate (R00089, EC 4.6.1.1). Catalysed by adenylate cyclase, class 1: BZ19_3647; adenylate cyclase, class 2: cyaB.
3',5'-Cyclic AMP <=> AMP. 3',5'-Cyclic AMP + H2O <=> AMP (R00191, EC 3.1.4.17, 3.1.4.53). Catalysed by 3',5'-cyclic-nucleotide phosphodiesterase: BZ19_2283; 3',5'-cyclic-AMP phosphodiesterase: BZ19_2808.
dATP <=> dADP. dATP + Pyruvate <=> dADP + Phosphoenolpyruvate (R01138, EC 2.7.1.40). Catalysed by pyruvate kinase: pyk.
dADP <=> dAMP. ATP + dAMP <=> ADP + dADP (R01547, EC 2.7.4.3). Catalysed by adenylate kinase: BZ19_353.
dAMP <=> Deoxyadenosine. dAMP + H2O <=> Deoxyadenosine + Orthophosphate (R02088, EC 3.1.3.5, 3.1.3.89). Catalysed by 5'-nucleotidase: BZ19_505; 5'/3'-nucleotidase: surE; 5'-deoxynucleotidase: BZ19_1951; 5'-nucleotidase / UDP-sugar diphosphatase: BZ19_375.
Deoxyadenosine <=> Deoxyinosine. Deoxyadenosine + H2O <=> Deoxyinosine + Ammonia (R02556, EC 3.5.4.4). Catalysed by adenosine deaminase: add.
Deoxyadenosine <=> Adenine. Deoxyadenosine + Orthophosphate <=> Adenine + 2-Deoxy-D-ribose 1-phosphate (R02557, EC 2.4.2.1). Catalysed by purine-nucleoside phosphorylase: xapA; purine-nucleoside phosphorylase: deoD.
ATP <=> dATP. ATP + Formate <=> dATP + CO2 + H2O (R11634, EC 1.1.98.6). Catalysed by ribonucleoside-triphosphate reductase (formate): nrdD.
Methanesulfonic acid <=> Sulfite. Methanesulfonic acid + Reduced FMN + Oxygen <=> FMN + Sulfite + H2O + Formaldehyde (R10206, EC 1.14.14.34, 1.14.14.5). Catalysed by FMN reductase: ssuE (BZ19_3071); alkanesulfonate monooxygenase: ssuD (BZ19_3069).
Dimethyl sulfide <=> Dimethyl sulfoxide. Dimethyl sulfide + Menaquinone + H2O <=> Dimethyl sulfoxide + Menaquinol (R09501, EC 1.8.5.3). Catalysed by anaerobic dimethyl sulfoxide reductase subunit A: dmsA (BZ19_153), BZ19_2053; anaerobic dimethyl sulfoxide reductase subunit B: dmsB (BZ19_154), dmsB (BZ19_2054); anaerobic dimethyl sulfoxide reductase subunit C: BZ19_155, BZ19_2055.
L-Methionine <=> L-Methionine S-oxide. L-Methionine + Thioredoxin disulfide + H2O <=> L-Methionine S-oxide + Thioredoxin (R02025, EC 1.8.4.14). Catalysed by L-methionine (R)-S-oxide reductase: BZ19_1742.
Cob(I)yrinate a,c diamide <=> Adenosyl cobyrinate a,c diamide. Cob(I)yrinate a,c diamide + ATP <=> Adenosyl cobyrinate a,c diamide + Triphosphate (R05220, EC 2.5.1.17). Catalysed by cob(I)alamin adenosyltransferase: cobO.
1-(5'-Phosphoribosyl)-5-amino-4-imidazolecarboxamide <=> 5-Amino-4-imidazolecarboxyamide. 1-(5'-Phosphoribosyl)-5-amino-4-imidazolecarboxamide + Diphosphate <=> 5-Amino-4-imidazolecarboxyamide + 5-Phospho-alpha-D-ribose 1-diphosphate (R04378, EC 2.4.2.7). Catalysed by adenine phosphoribosyltransferase: BZ19_3345, apt.
IMP <=> Inosine. ATP + Inosine <=> ADP + IMP (R01131, EC 2.7.1.73). Catalysed by inosine kinase: BZ19_372.
Hypoxanthine <=> Deoxyinosine. Deoxyinosine + Orthophosphate <=> Hypoxanthine + 2-Deoxy-D-ribose 1-phosphate (R02748, EC 2.4.2.1). Catalysed by purine-nucleoside phosphorylase: xapA; purine-nucleoside phosphorylase: deoD.
IMP <=> Hypoxanthine. IMP + Diphosphate <=> Hypoxanthine + 5-Phospho-alpha-D-ribose 1-diphosphate (R01132, EC 2.4.2.8). Catalysed by hypoxanthine phosphoribosyltransferase: hpt.
IMP <=> GMP. IMP + Ammonia + NADP+ <=> GMP + NADPH + H+ (R01134, EC 1.7.1.7). Catalysed by GMP reductase: guaC (BZ19_54).
Dimethylallyl diphosphate <=> tRNA containing 6-isopentenyladenosine. Dimethylallyl diphosphate + tRNA adenine <=> Diphosphate + tRNA containing 6-isopentenyladenosine (R01122, EC 2.5.1.75). Catalysed by tRNA dimethylallyltransferase: miaA (BZ19_3899).
3-Methyl-2-oxobutanoic acid <=> L-Valine. L-Valine + Pyruvate <=> 3-Methyl-2-oxobutanoic acid + L-Alanine (R01215, EC 2.6.1.66). Catalysed by valine--pyruvate aminotransferase: BZ19_3401; alanine-synthesizing transaminase: BZ19_1950.
2-Oxobutanoate <=> Propanoyl-CoA. 2-Oxobutanoate + CoA <=> Propanoyl-CoA + Formate (R06987, EC 2.3.1.54). Catalysed by formate C-acetyltransferase: pflB.
alpha-D-Glucose <=> D-Fructose (R00878, EC 5.3.1.5). Catalysed by xylose isomerase: xylA (BZ19_3360).
D-Fructose <=> D-Fructose 6-phosphate. ATP + D-Fructose <=> ADP + D-Fructose 6-phosphate (R00760, EC 2.7.1.4). Catalysed by fructokinase: BZ19_271.
D-Fructose 1-phosphate <=> Glycerone phosphate. D-Fructose 1-phosphate <=> Glycerone phosphate + D-Glyceraldehyde (R02568, EC 4.1.2.13). Catalysed by fructose-bisphosphate aldolase, class II: fbaA, BZ19_3291.
D-Fructose 1-phosphate <=> D-Fructose 1,6-bisphosphate. ATP + D-Fructose 1-phosphate <=> ADP + D-Fructose 1,6-bisphosphate (R13203, EC 2.7.1.56). Catalysed by 1-phosphofructokinase: pfkB (BZ19_737).
D-Mannose <=> D-Mannose 6-phosphate. Protein N(pi)-phospho-L-histidine + D-Mannose <=> Protein histidine + D-Mannose 6-phosphate (R02630, EC 2.7.1.191). Catalysed by mannose PTS system EIIAB component: manX (BZ19_1061); mannose PTS system EIIC component: BZ19_1060; mannose PTS system EIID component: BZ19_1059.
D-Fructose <=> D-Fructose 1-phosphate. Protein N(pi)-phospho-L-histidine + D-Fructose <=> Protein histidine + D-Fructose 1-phosphate (R03232, EC 2.7.1.202). Catalysed by fructose PTS system EIIBC or EIIC component: BZ19_738.
alpha-D-Glucose <=> beta-D-Glucose (R01602, EC 5.1.3.3). Catalysed by aldose 1-epimerase: galM.
beta-D-Glucose <=> beta-D-Glucose 6-phosphate. ATP + beta-D-Glucose <=> ADP + beta-D-Glucose 6-phosphate (R01600, EC 2.7.1.2). Catalysed by glucokinase: glk.
alpha-D-Glucose 6-phosphate <=> alpha-D-Glucose. Protein N(pi)-phospho-L-histidine + D-Glucose <=> Protein histidine + alpha-D-Glucose 6-phosphate (R02738, EC 2.7.1.199). Catalysed by sugar PTS system EIIA component: crr (BZ19_2089); glucose PTS system EIICB or EIICBA component: ptsG (BZ19_1824).
CTP <=> CMP. CTP + H2O <=> CMP + Diphosphate (R00515, EC 3.6.1.65, 3.6.1.9, 3.6.1.-). Catalysed by nucleoside triphosphate diphosphatase: BZ19_102; nucleoside triphosphate pyrophosphatase: maf (BZ19_3025); (d)CTP diphosphatase: nudG (BZ19_1449).
CMP <=> Cytosine. CMP + H2O <=> Cytosine + D-Ribose 5-phosphate (R00510, EC 3.2.2.10). Catalysed by pyrimidine/purine-5'-nucleotide nucleosidase: BZ19_2391.
CMP <=> Cytidine. CMP + H2O <=> Cytidine + Orthophosphate (R00511, EC 3.1.3.5, 3.1.3.-). Catalysed by 5'-nucleotidase: BZ19_505; 5'/3'-nucleotidase: surE; pyrimidine 5'-nucleotidase: BZ19_1577; 5'-nucleotidase / UDP-sugar diphosphatase: BZ19_375.
Cytidine <=> Uridine. Cytidine + H2O <=> Uridine + Ammonia (R01878, EC 3.5.4.5). Catalysed by cytidine deaminase: cdd (BZ19_965).
Uracil <=> Cytosine. Cytosine + H2O <=> Uracil + Ammonia (R00974, EC 3.5.4.1). Catalysed by cytosine/creatinine deaminase: BZ19_3221.
Cytidine <=> Cytosine. Cytidine + Orthophosphate <=> Cytosine + alpha-D-Ribose 1-phosphate (R02296, EC 2.4.2.2). Catalysed by purine/pyrimidine-nucleoside phosphorylase: BZ19_269.
CMP <=> Cytidine. ATP + Cytidine <=> ADP + CMP (R00513, EC 2.7.1.48). Catalysed by uridine kinase: udk (BZ19_974).
CMP <=> Cytidine. UTP + Cytidine <=> UDP + CMP (R00516). Catalysed by uridine kinase: udk.
CMP <=> Cytidine. GTP + Cytidine <=> GDP + CMP (R00517, EC 2.7.1.48). Catalysed by uridine kinase: udk.
CMP <=> Cytidine. dATP + Cytidine <=> dADP + CMP (R01548). Catalysed by uridine kinase: udk.
CMP <=> Cytidine. dGTP + Cytidine <=> dGDP + CMP (R02091). Catalysed by uridine kinase: udk.
CMP <=> Cytidine. dCTP + Cytidine <=> dCDP + CMP (R02371). Catalysed by uridine kinase: udk.
CMP <=> Cytidine. dUTP + Cytidine <=> dUDP + CMP (R02372). Catalysed by uridine kinase: udk.
CDP <=> CMP. ATP + CMP <=> ADP + CDP (R00512, EC 2.7.4.25). Catalysed by CMP/dCMP kinase: cmk (BZ19_825).
dCTP <=> dCMP. dCTP + H2O <=> dCMP + Diphosphate (R01668, EC 3.6.1.65). Catalysed by (d)CTP diphosphatase: nudG.
dCTP <=> dUTP. dCTP + H2O <=> dUTP + Ammonia (R02325, EC 3.5.4.13). Catalysed by dCTP deaminase: dcd (BZ19_975).
dUDP <=> dUMP. ATP + dUMP <=> ADP + dUDP (R02098, EC 2.7.4.9). Catalysed by dTMP kinase: tmk.
dUTP <=> UTP. UTP + Formate <=> dUTP + CO2 + H2O (R11635, EC 1.1.98.6). Catalysed by ribonucleoside-triphosphate reductase (formate): nrdD.
CTP <=> dCTP. CTP + Formate <=> dCTP + CO2 + H2O (R11636, EC 1.1.98.6). Catalysed by ribonucleoside-triphosphate reductase (formate): nrdD.
L-Serine <=> D-Serine (R00589, EC 5.1.1.10). Catalysed by amino-acid racemase: BZ19_1985; amino-acid racemase: alr.
L-Serine <=> Dehydroalanine. L-Serine <=> Dehydroalanine + H2O (R00590, EC 4.3.1.17). Catalysed by L-serine dehydratase: BZ19_1074.
L-Serine <=> 5,10-Methylenetetrahydromethanopterin. L-Serine + 5,6,7,8-Tetrahydromethanopterin <=> 5,10-Methylenetetrahydromethanopterin + Glycine + H2O (R09099, EC 2.1.2.1). Catalysed by glycine hydroxymethyltransferase: BZ19_2237.
Chitin <=> N-Acetyl-D-glucosamine. Chitin + H2O <=> N-Acetyl-D-glucosamine + Chitin (R01206, EC 3.2.1.14). Catalysed by chitinase: BZ19_2771.
Chitin <=> Chitobiose. Chitin + H2O <=> Chitobiose + Chitin (R02334, EC 3.2.1.14). Catalysed by chitinase: BZ19_2771.
Chitobiose <=> N-Acetyl-D-glucosamine. Chitobiose + H2O <=> 2 N-Acetyl-D-glucosamine (R00022, EC 3.2.1.52). Catalysed by beta-N-acetylhexosaminidase: nagZ (BZ19_1818); hexosaminidase: chb.
Uroporphyrinogen I <=> Coproporphyrinogen I. Uroporphyrinogen I <=> Coproporphyrinogen I + 4 CO2 (R04972, EC 4.1.1.37). Catalysed by uroporphyrinogen decarboxylase: hemE.
Heme <=> Heme O. Heme + H2O + trans,trans-Farnesyl diphosphate <=> Heme O + Diphosphate (R07411, EC 2.5.1.141). Catalysed by heme o synthase: cyoE (BZ19_305).
Hydroxyproline <=> L-1-Pyrroline-3-hydroxy-5-carboxylate. Hydroxyproline + NAD+ <=> L-1-Pyrroline-3-hydroxy-5-carboxylate + NADH + H+ (R03291, EC 1.5.1.2). Catalysed by pyrroline-5-carboxylate reductase: proC.
Hydroxyproline <=> L-1-Pyrroline-3-hydroxy-5-carboxylate. Hydroxyproline + NADP+ <=> L-1-Pyrroline-3-hydroxy-5-carboxylate + NADPH + H+ (R03293, EC 1.5.1.2). Catalysed by pyrroline-5-carboxylate reductase: proC.
alpha-D-Ribose 1-phosphate <=> D-Ribose 5-phosphate (R01057, EC 5.4.2.2, 5.4.2.7). Catalysed by phosphoglucomutase: pgm; phosphopentomutase: deoB (BZ19_4085).
UMP <=> UTP. UTP + H2O <=> UMP + Diphosphate (R00662, EC 3.6.1.9, 3.6.1.-). Catalysed by nucleoside triphosphate diphosphatase: BZ19_102; nucleoside triphosphate pyrophosphatase: maf; UTP pyrophosphatase: BZ19_2931.
UMP <=> Uridine. UMP + H2O <=> Uridine + Orthophosphate (R00963, EC 3.1.3.5, 3.1.3.-). Catalysed by 5'-nucleotidase: BZ19_505; 5'/3'-nucleotidase: surE; pyrimidine 5'-nucleotidase: BZ19_1577; 5'-nucleotidase / UDP-sugar diphosphatase: BZ19_375.
UMP <=> Uracil. UMP + Diphosphate <=> Uracil + 5-Phospho-alpha-D-ribose 1-diphosphate (R00966, EC 2.4.2.9). Catalysed by uracil phosphoribosyltransferase: upp (BZ19_2164).
UMP <=> Uridine. UTP + Uridine <=> UDP + UMP (R00967). Catalysed by uridine kinase: udk.
UMP <=> Uridine. GTP + Uridine <=> GDP + UMP (R00968, EC 2.7.1.48). Catalysed by uridine kinase: udk.
UMP <=> Uridine. ITP + Uridine <=> IDP + UMP (R00970). Catalysed by uridine kinase: udk.
UMP <=> Uridine. dGTP + Uridine <=> dGDP + UMP (R01880). Catalysed by uridine kinase: udk.
UMP <=> Uridine. dTTP + Uridine <=> dTDP + UMP (R02097). Catalysed by uridine kinase: udk.
UMP <=> Uridine. dCTP + Uridine <=> dCDP + UMP (R02327). Catalysed by uridine kinase: udk.
UMP <=> Uridine. dUTP + Uridine <=> dUDP + UMP (R02332). Catalysed by uridine kinase: udk.
UMP <=> Uracil. UMP + H2O <=> Uracil + D-Ribose 5-phosphate (R12955, EC 3.2.2.10). Catalysed by pyrimidine/purine-5'-nucleotide nucleosidase: BZ19_2391.
Riboflavin <=> FMN. FMN + H2O <=> Riboflavin + Orthophosphate (R00548, EC 3.1.3.102, 3.1.3.2). Catalysed by 4-phytase / acid phosphatase: appA (BZ19_1789); FMN hydrolase / 5-amino-6-(5-phospho-D-ribitylamino)uracil phosphatase: BZ19_3654.
Thiamin diphosphate <=> Thiamin monophosphate. Thiamin diphosphate + H2O <=> Thiamin monophosphate + Orthophosphate (R00615, EC 3.6.1.-). Catalysed by ribosome biogenesis GTPase / thiamine phosphate phosphatase: rsgA.
Thiamin diphosphate <=> Thiamin triphosphate. Thiamin diphosphate + ADP <=> Thiamin triphosphate + AMP (R11319, EC 2.7.4.3). Catalysed by adenylate kinase: BZ19_353.
Inositol 1-phosphate <=> myo-Inositol. Inositol 1-phosphate + H2O <=> myo-Inositol + Orthophosphate (R01185, EC 3.1.3.25). Catalysed by myo-inositol-1(or 4)-monophosphatase: suhB.
myo-Inositol <=> 2,4,6/3,5-Pentahydroxycyclohexanone. myo-Inositol + NAD+ <=> 2,4,6/3,5-Pentahydroxycyclohexanone + NADH + H+ (R01183, EC 1.1.1.18). Catalysed by myo-inositol 2-dehydrogenase / D-chiro-inositol 1-dehydrogenase: iolG (BZ19_431).
2,4,6/3,5-Pentahydroxycyclohexanone <=> 3D-3,5/4-Trihydroxycyclohexane-1,2-dione. 2,4,6/3,5-Pentahydroxycyclohexanone <=> 3D-3,5/4-Trihydroxycyclohexane-1,2-dione + H2O (R02782, EC 4.2.1.44). Catalysed by inosose dehydratase: iolE (BZ19_437).
3D-3,5/4-Trihydroxycyclohexane-1,2-dione <=> 5-Deoxy-D-glucuronate. 3D-3,5/4-Trihydroxycyclohexane-1,2-dione + H2O <=> 5-Deoxy-D-glucuronate (R08603, EC 3.7.1.22). Catalysed by 3D-(3,5/4)-trihydroxycyclohexane-1,2-dione acylhydrolase (decyclizing): iolD (BZ19_430).
5-Deoxy-D-glucuronate <=> 2-Deoxy-5-keto-D-gluconic acid (R08503, EC 5.3.1.30). Catalysed by 5-deoxy-glucuronate isomerase: iolB (BZ19_438).
Menaquinone <=> Menaquinol. Menaquinone + H+ + NADH <=> Menaquinol + NAD+ (R02964, EC 1.6.5.2). Catalysed by NAD(P)H dehydrogenase (quinone): wrbA (BZ19_1156); NAD(P)H dehydrogenase (quinone): BZ19_1792.
2-Polyprenyl-6-methoxyphenol <=> 2-Polyprenyl-6-methoxy-1,4-benzoquinone. 2-Polyprenyl-6-methoxyphenol + Oxygen <=> 2-Polyprenyl-6-methoxy-1,4-benzoquinone + H2O (R08773, EC 1.14.13.-). Catalysed by 2-octaprenyl-6-methoxyphenol hydroxylase: ubiH.
2-Polyprenyl-6-methoxy-1,4-benzoquinone <=> 2-Polyprenyl-3-methyl-6-methoxy-1,4-benzoquinone. 2-Polyprenyl-6-methoxy-1,4-benzoquinone + S-Adenosyl-L-methionine <=> 2-Polyprenyl-3-methyl-6-methoxy-1,4-benzoquinone + S-Adenosyl-L-homocysteine (R08774). Catalysed by demethylmenaquinone methyltransferase / 2-methoxy-6-polyprenyl-1,4-benzoquinol methylase: ubiE.
2-Polyprenyl-3-methyl-6-methoxy-1,4-benzoquinone <=> 2-Polyprenyl-3-methyl-5-hydroxy-6-methoxy-1,4-benzoquinone. 2-Polyprenyl-3-methyl-6-methoxy-1,4-benzoquinone + Reduced acceptor + Oxygen <=> 2-Polyprenyl-3-methyl-5-hydroxy-6-methoxy-1,4-benzoquinone + Acceptor + H2O (R08775, EC 1.14.13.-). Catalysed by 3-demethoxyubiquinol 3-hydroxylase: BZ19_497.
Links Ubiquinol and Ubiquinone. 2 Ubiquinol + Oxygen + 4 H+ <=> 2 Ubiquinone + 2 H2O + 4 H+ (R11325, EC 7.1.1.7). Catalysed by cytochrome bd ubiquinol oxidase subunit I: cydA (BZ19_538); cytochrome bd ubiquinol oxidase subunit II: cydB (BZ19_539).
Links Ubiquinol and Ubiquinone. 2 Ubiquinol + Oxygen + 8 H+ <=> 2 Ubiquinone + 2 H2O + 8 H+ (R11335, EC 7.1.1.3). Catalysed by cytochrome o ubiquinol oxidase subunit II: cyoA (BZ19_309); cytochrome o ubiquinol oxidase subunit I: cyoB (BZ19_308).
meso-2,6-Diaminoheptanedioate <=> UDP-N-acetylmuramoyl-L-alanyl-gamma-D-glutamyl-meso-2,6-diaminopimelate. ATP + UDP-N-acetylmuramoyl-L-alanyl-D-glutamate + meso-2,6-Diaminoheptanedioate <=> ADP + Orthophosphate + UDP-N-acetylmuramoyl-L-alanyl-gamma-D-glutamyl-meso-2,6-diaminopimelate (R02788, EC 6.3.2.13). Catalysed by UDP-N-acetylmuramoyl-L-alanyl-D-glutamate--2,6-diaminopimelate ligase: murE (BZ19_35).
UDP-N-acetylmuramoyl-L-alanyl-gamma-D-glutamyl-meso-2,6-diaminopimelate <=> UDP-N-acetylmuramoyl-L-alanyl-D-glutamyl-6-carboxy-L-lysyl-D-alanyl-D-alanine. ATP + UDP-N-acetylmuramoyl-L-alanyl-gamma-D-glutamyl-meso-2,6-diaminopimelate + D-Alanyl-D-alanine <=> ADP + Orthophosphate + UDP-N-acetylmuramoyl-L-alanyl-D-glutamyl-6-carboxy-L-lysyl-D-alanyl-D-alanine (R04617, EC 6.3.2.10). Catalysed by UDP-N-acetylmuramoyl-tripeptide--D-alanyl-D-alanine ligase: murF (BZ19_36).
UDP-N-acetylmuramoyl-L-alanyl-D-glutamyl-6-carboxy-L-lysyl-D-alanyl-D-alanine <=> Undecaprenyl-diphospho-N-acetylmuramoyl-L-alanyl-D-glutamyl-meso-2,6-diaminopimeloyl-D-alanyl-D-alanine. UDP-N-acetylmuramoyl-L-alanyl-D-glutamyl-6-carboxy-L-lysyl-D-alanyl-D-alanine + di-trans,poly-cis-Undecaprenyl phosphate <=> UMP + Undecaprenyl-diphospho-N-acetylmuramoyl-L-alanyl-D-glutamyl-meso-2,6-diaminopimeloyl-D-alanyl-D-alanine (R05630, EC 2.7.8.13). Catalysed by phospho-N-acetylmuramoyl-pentapeptide-transferase: mraY (BZ19_37).
Undecaprenyl-diphospho-N-acetylmuramoyl-L-alanyl-D-glutamyl-meso-2,6-diaminopimeloyl-D-alanyl-D-alanine <=> Undecaprenyl-diphospho-N-acetylmuramoyl-(N-acetylglucosamine)-L-alanyl-D-glutamyl-meso-2,6-diaminopimeloyl-D-alanyl-D-alanine. Undecaprenyl-diphospho-N-acetylmuramoyl-L-alanyl-D-glutamyl-meso-2,6-diaminopimeloyl-D-alanyl-D-alanine + UDP-N-acetyl-alpha-D-glucosamine <=> Undecaprenyl-diphospho-N-acetylmuramoyl-(N-acetylglucosamine)-L-alanyl-D-glutamyl-meso-2,6-diaminopimeloyl-D-alanyl-D-alanine + UDP (R05032, EC 2.4.1.227). Catalysed by UDP-N-acetylglucosamine--N-acetylmuramyl-(pentapeptide) pyrophosphoryl-undecaprenol N-acetylglucosamine transferase: murG (BZ19_40).
UDP-glucose <=> D-Glucose 1-phosphate. UDP-glucose + H2O <=> UMP + D-Glucose 1-phosphate (R00287, EC 3.6.1.9). Catalysed by nucleoside triphosphate diphosphatase: BZ19_102.
Sucrose <=> D-Glucose + D-Fructose. Sucrose + H2O <=> D-Fructose + D-Glucose (R00801, EC 3.2.1.20). Catalysed by alpha-glucosidase: BZ19_2473, BZ19_279.
alpha,alpha'-Trehalose 6-phosphate <=> D-Glucose. H2O + alpha,alpha'-Trehalose 6-phosphate <=> D-Glucose + D-Glucose 6-phosphate (R00837, EC 3.2.1.93). Catalysed by trehalose-6-phosphate hydrolase: treC (BZ19_2996).
Cellobiose <=> D-Glucose. Cellobiose + H2O <=> 2 D-Glucose (R00306, EC 3.2.1.21). Catalysed by beta-glucosidase: BZ19_2894, bglB.
Cellodextrin <=> Cellobiose. Cellodextrin + (n-2) H2O <=> (n-2) D-Glucose + Cellobiose (R02887, EC 3.2.1.21). Catalysed by beta-glucosidase: BZ19_2894, bglB.
beta-D-Glucoside <=> D-Glucose. beta-D-Glucoside + H2O <=> D-Glucose + ROH (R03527, EC 3.2.1.21). Catalysed by beta-glucosidase: BZ19_2894, bglB.
3-Dehydro-L-gulonate <=> 3-Dehydro-L-gulonate 6-phosphate. 3-Dehydro-L-gulonate + ATP <=> 3-Dehydro-L-gulonate 6-phosphate + ADP (R07127, EC 2.7.1.53). Catalysed by L-xylulokinase: BZ19_145.
L-Xylulose <=> L-Xylulose 5-phosphate. ATP + L-Xylulose <=> ADP + L-Xylulose 5-phosphate (R01901, EC 2.7.1.53). Catalysed by L-xylulokinase: BZ19_145.
L-Xylulose <=> L-Xylulose 1-phosphate. ATP + L-Xylulose <=> ADP + L-Xylulose 1-phosphate (R01902, EC 2.7.1.5). Catalysed by rhamnulokinase: rhaB (BZ19_3856).
L-Xylulose 1-phosphate <=> Glycolaldehyde. L-Xylulose 1-phosphate <=> Glycerone phosphate + Glycolaldehyde (R01785, EC 4.1.2.19). Catalysed by rhamnulose-1-phosphate aldolase: rhaD (BZ19_3854).
L-Arabinose <=> L-Ribulose (R01761, EC 5.3.1.4). Catalysed by L-arabinose isomerase: BZ19_1530.
O-Succinyl-L-homoserine <=> 2-Oxobutanoate. O-Succinyl-L-homoserine + H2O <=> 2-Oxobutanoate + Succinate + Ammonia (R00999, EC 2.5.1.48). Catalysed by cystathionine gamma-synthase: metB.
O-Succinyl-L-homoserine <=> L-Homocysteine. O-Succinyl-L-homoserine + Hydrogen sulfide <=> L-Homocysteine + Succinate (R01288, EC 2.5.1.48). Catalysed by cystathionine gamma-synthase: metB.
